One subsystem of Gut microbiome atlas model msp_0921, a genome-scale metabolic model of Ruminococcus sp. UBA1828 (metagenomic species pangenome msp_0921): 17 reactions.
The model file names no subsystems; reactions are grouped by the subsystem or pathway that their identifiers have in BiGG, VMH, KEGG or MetaCyc, so a group may be only a fragment of its pathway.

1. L-Tyrosine:tRNA(Tyr) ligase (AMP-forming), EC 6.1.1.1
   ATP + H+ + L-Tyrosine + tRNA(Tyr) → PPi + AMP + L-Tyrosyl-tRNA(Tyr)  (cytosol)

2. L-Alanine:tRNA(Ala) ligase (AMP-forming), EC 6.1.1.7
   ATP + L-Alanine + H+ + tRNA(Ala) → PPi + AMP + L-Alanyl-tRNA  (cytosol)

3. L-Arginine:tRNA(Arg) ligase (AMP-forming), EC 6.1.1.19
   ATP + L-Arginine + H+ + tRNA(Arg) → PPi + AMP + L-Arginyl-tRNA  (cytosol)

4. L-Asparagine:tRNA(Asn) ligase (AMP-forming), EC 6.1.1.22
   ATP + H+ + L-Asparagine + tRNA(Asn) → PPi + AMP + Asn-tRNA(Asn)  (cytosol)

5. L-Cysteine:tRNA(Cys) ligase (AMP-forming), EC 6.1.1.16
   ATP + H+ + L-Cysteine + tRNA(Cys) → PPi + AMP + L-Cysteinyl-tRNA(Cys)  (cytosol)

6. Glycine:tRNA(Gly) ligase (AMP-forming), EC 6.1.1.14
   ATP + Glycine + H+ + tRNA(Gly) → PPi + AMP + Glycyl-tRNA(Gly)  (cytosol)

7. L-Histidine:tRNA(His) ligase (AMP-forming), EC 6.1.1.21
   ATP + H+ + L-Histidine + tRNA(His) → PPi + AMP + L-Histidyl-tRNA(His)  (cytosol)

8. L-Isoleucine:tRNA(Ile) ligase (AMP-forming), EC 6.1.1.5
   ATP + H+ + L-Isoleucine + tRNA(Ile) → PPi + AMP + L-Isoleucyl-tRNA(Ile)  (cytosol)

9. L-Leucine:tRNA(Leu) ligase (AMP-forming), EC 6.1.1.4
   ATP + H+ + L-Leucine + tRNA(Leu) → PPi + AMP + L-Leucyl-tRNA  (cytosol)

10. L-Methionine:tRNAMet ligase (AMP-forming), EC 6.1.1.10
   ATP + L-Methionine + H+ + tRNA(Met) → PPi + AMP + L-Methionyl-tRNA  (cytosol)

11. L-Phenylalanine:tRNA(Ala) ligase (AMP-forming), EC 6.1.1.20
   ATP + L-Phenylalanine + H+ + tRNA(Phe) → PPi + AMP + L-Phenylalanyl-tRNA(Phe)  (cytosol)

12. L-Proline:tRNA(Pro) ligase (AMP-forming), EC 6.1.1.15
   ATP + H+ + L-Proline + tRNA(Pro) → PPi + AMP + L-Prolyl-tRNA(Pro)  (cytosol)

13. L-Serine:tRNA(Ser) ligase (AMP-forming), EC 6.1.1.11
   ATP + L-Serine + tRNA(Ser) → PPi + AMP + L-Seryl-tRNA(Ser)  (cytosol)

14. L-Threonine:tRNA(Thr) ligase (AMP-forming), EC 6.1.1.3
   ATP + L-Threonine + tRNA(Thr) → PPi + AMP + L-Threonyl-tRNA(Thr)  (cytosol)

15. L-Tryptophan -tRNA(Trp) ligase (AMP-forming), EC 6.1.1.2
   ATP + L-Tryptophan + H+ + tRNA(Trp) → PPi + AMP + L-Tryptophanyl-tRNA(Trp)  (cytosol)

16. L-Valine:tRNAVal ligase (AMP-forming), EC 6.1.1.9
   ATP + H+ + L-Valine + tRNA(Val) → PPi + AMP + L-Valyl-tRNA(Val)  (cytosol)

17. L-Aspartate:tRNA(Asp) ligase (AMP-forming), EC 6.1.1.12, 6.1.1.23
   ATP + L-Aspartate + H+ + tRNA(Asp) → PPi + AMP + L-Aspartyl-tRNA(Asp)  (cytosol)

Subsystem: Aminoacyl-tRNA biosynthesis